One subsystem of Francisella tularensis subsp. tularensis Schu 4 SEED model (ModelSEED/ProjectNotebooks), a genome-scale metabolic model of Francisella tularensis subsp. tularensis SCHU S4: 3 reactions and 3 genes.

1. 3-Phospho-D-glycerate:NAD+ 2-oxidoreductase, EC 1.1.1.95
   NAD + 3-Phosphoglycerate ⇌ NADH + H+ + 3-Phosphonooxypyruvate  (cytosol)
   Genes: peg.1399

2. 3-Phosphoserine:2-oxoglutarate aminotransferase, EC 2.6.1.52
   2-Oxoglutarate + phosphoserine ⇌ L-Glutamate + 3-Phosphonooxypyruvate  (cytosol)
   Genes: peg.67

3. L-O-Phosphoserine phosphohydrolase, EC 3.1.3.3
   H2O + phosphoserine → Phosphate + L-Serine + H+  (cytosol)
   Genes: peg.564

Genes: peg.1399, peg.67, peg.564

Subsystem: Serine Biosynthesis